One subsystem of Lactobacillus reuteri strain 482_46 (Tjmoutinho/Lactobacillus), a genome-scale metabolic model of Limosilactobacillus reuteri: 3 reactions and 3 genes.
The model file names no subsystems; reactions are grouped by the subsystem or pathway that their identifiers have in BiGG, VMH, KEGG or MetaCyc, so a group may be only a fragment of its pathway.

reaction | equation | compartment | EC | gene rule | PMID
2-phenylacetamide amidohydrolase | H2O + H+ + 2-Phenylacetamide <-> NH3 + PACT | cytosol | 3.5.1.4 | 1598_._175_._peg_._445 | -
acetaldehyde:NAD+ oxidoreductase (CoA-acetylating) | NAD + CoA + Acetaldehyde <-> NADH + Acetyl-CoA + H+ | cytosol | 1.2.1.10 | 1598_._175_._peg_._470 | -
(S)-3-hydroxyacyl-CoA:NAD+ oxidoreductase | NAD + 4 H+ + (3S)-3-Hydroxyadipyl-CoA <-> NADH + 3-Oxoadipyl-CoA | cytosol | 1.1.1.157, 1.1.1.35 | 1598_._175_._peg_._588 or 1598_._175_._peg_._588 | -

Subsystem: Phenylalanine metabolism